Fructose and mannose metabolism in Streptococcus salivarius
Subsystem of 1316413.3 (emmamglass/PATHGENN), a genome-scale metabolic model of Streptococcus salivarius. It holds 10 reactions and 19 genes.
The model file names no subsystems; reactions are grouped by the subsystem or pathway that their identifiers have in BiGG, VMH, KEGG or MetaCyc, so a group may be only a fragment of its pathway.
The model names genes by KEGG entries, such as ssah:HSISS4_00260. These are probably homologs, not this organism's own genes.

- beta-D-Mannose + Protein N-pros-phosphohistidine <=> D-mannose-6-phosphate + Protein histidine in the cytosol. Protein-N(pai)-phosphohistidine:sugar N(pai)-phosphotransferase (EC 2.7.1.69), encoded by ssah:HSISS4_00260 or ssr:SALIVB_0328 or strs:SSAL8618_01805 or ssah:HSISS4_00261 or lpq:AF91_15385 or ssah:HSISS4_00256 or ssah:HSISS4_00259.
- D-mannose-6-phosphate <=> 6-O-phosphonato-beta-D-fructofuranose in the cytosol. D-mannose-6-phosphate aldose-ketose-isomerase (EC 5.3.1.8), encoded by ssah:HSISS4_01205 or ssah:HSISS4_01639.
- ATP + D-Fructose <=> ADP + H+ + 6-O-phosphonato-beta-D-fructofuranose in the cytosol. ATP:D-fructose 6-phosphotransferase (EC 2.7.1.1, 2.7.1.4), encoded by ssah:HSISS4_01640.
- D-Mannitol + Protein N-pros-phosphohistidine <=> 1-O-phosphonato-D-mannitol + Protein histidine in the cytosol. Protein-N(pai)-phosphohistidine:sugar N(pai)-phosphotransferase (EC 2.7.1.69), encoded by dat:HRM2_08670.
- D-Fructose + Protein N-pros-phosphohistidine <=> D-fructose-1-phosphate + Protein histidine in the cytosol. Protein-N(pai)-phosphohistidine:sugar N(pai)-phosphotransferase (EC 2.7.1.69), encoded by stj:SALIVA_0383.
- D-fructose-1-phosphate <=> D-Glyceraldehyde + Glycerone-phosphate in the cytosol. D-Fructose 1-phosphate D-glyceraldehyde-3-phosphate-lyase (EC 4.1.2.13), encoded by ssr:SALIVB_2030.
- ATP + D-Glyceraldehyde <=> ADP + H+ + Glyceraldehyde3-phosphate in the cytosol. ATP:D-glyceraldehyde 3-phosphotransferase (EC 2.7.1.28), encoded by arca:HC352_05770.
- ATP + D-fructose-1-phosphate <=> ADP + H+ + D-fructose-1,6-bisphosphate in the cytosol. Fructose-1-Phosphate Kinase (EC 2.7.1.56), encoded by ste:STER_0445 or ssr:SALIVB_0401.
- D-Mannose1-phosphate + GTP => PPi + GDP-mannose in the cytosol. Mannose-1-Phosphate Guanylyltransferase (EC 2.7.7.13), encoded by ful:C4N20_04100.
- Levan + H2O <=> D-Fructose in the cytosol. beta-D-Fructan fructohydrolase (EC 3.2.1.80), encoded by ssah:HSISS4_01163 or stj:SALIVA_1307.

Genes: ssah:HSISS4_01640, ssah:HSISS4_00260, ssr:SALIVB_0328, strs:SSAL8618_01805, ssah:HSISS4_00261, lpq:AF91_15385, ssah:HSISS4_00256, ssah:HSISS4_00259, ssr:SALIVB_2030, ste:STER_0445, ssr:SALIVB_0401, arca:HC352_05770, ssah:HSISS4_01205, ssah:HSISS4_01639, ful:C4N20_04100, ssah:HSISS4_01163, stj:SALIVA_1307, dat:HRM2_08670, stj:SALIVA_0383